Pathway: Biosynthesis of secondary metabolites - Burkholderia sp. CCGE1001 (part 1 of 3)
KEGG pathway bug01110
Organism: Burkholderia sp. CCGE1001 (Prokaryotes > Bacteria > Betaproteobacteria > Burkholderia)
Derived from the reference map by orthology, which does not show that the pathway is active here.
Class: Pathway map

Valine/isoleucine biosynthesis, pyruvate => valine / 2-oxobutanoate => isoleucine (module M00019, complete in this genome)
1) Pyruvate <=> (S)-2-Acetolactate. (S)-2-Acetolactate + CO2 <=> 2 Pyruvate (R00226, EC 2.2.1.6). Catalysed by acetolactate synthase I/II/III large subunit: BC1001_0960, BC1001_1068, BC1001_3501, BC1001_4728, BC1001_5992, ilvB (BC1001_PA6166); acetolactate synthase I/III small subunit: BC1001_1069.
2) (S)-2-Acetolactate <=> 3-Hydroxy-3-methyl-2-oxobutanoic acid (R05071, EC 1.1.1.86). Catalysed by ketol-acid reductoisomerase: BC1001_1070.
3) 3-Hydroxy-3-methyl-2-oxobutanoic acid <=> (R)-2,3-Dihydroxy-3-methylbutanoate. (R)-2,3-Dihydroxy-3-methylbutanoate + NADP+ <=> 3-Hydroxy-3-methyl-2-oxobutanoic acid + NADPH + H+ (R04440, EC 1.1.1.86). Catalysed by ketol-acid reductoisomerase: BC1001_1070.
Alternative to steps 2-3: (S)-2-Acetolactate => (R)-2,3-Dihydroxy-3-methylbutanoate. (R)-2,3-Dihydroxy-3-methylbutanoate + NADP+ <=> (S)-2-Acetolactate + NADPH + H+ (R04439, EC 1.1.1.86). Catalysed by ketol-acid reductoisomerase: BC1001_1070.
4) (R)-2,3-Dihydroxy-3-methylbutanoate <=> 3-Methyl-2-oxobutanoic acid. (R)-2,3-Dihydroxy-3-methylbutanoate <=> 3-Methyl-2-oxobutanoic acid + H2O (R04441, EC 4.2.1.9). Catalysed by dihydroxy-acid dehydratase: BC1001_0748, BC1001_5591.
5) 3-Methyl-2-oxobutanoic acid <=> L-Valine. L-Valine + 2-Oxoglutarate <=> 3-Methyl-2-oxobutanoic acid + L-Glutamate (R01214, EC 2.6.1.42). Catalysed by branched-chain amino acid aminotransferase: BC1001_2928.
6) New starting compound: 2-Oxobutanoate <=> (S)-2-Aceto-2-hydroxybutanoate. Pyruvate + 2-Oxobutanoate <=> (S)-2-Aceto-2-hydroxybutanoate + CO2 (R08648, EC 2.2.1.6). Catalysed by acetolactate synthase I/II/III large subunit: BC1001_0960, BC1001_1068, BC1001_3501, BC1001_4728, BC1001_5992, ilvB; acetolactate synthase I/III small subunit: BC1001_1069.
7) (S)-2-Aceto-2-hydroxybutanoate <=> (R)-3-Hydroxy-3-methyl-2-oxopentanoate (R05069, EC 1.1.1.86). Catalysed by ketol-acid reductoisomerase: BC1001_1070.
8) (R)-3-Hydroxy-3-methyl-2-oxopentanoate <=> (R)-2,3-Dihydroxy-3-methylpentanoate. (R)-2,3-Dihydroxy-3-methylpentanoate + NADP+ <=> (R)-3-Hydroxy-3-methyl-2-oxopentanoate + NADPH + H+ (R05068, EC 1.1.1.86). Catalysed by ketol-acid reductoisomerase: BC1001_1070.
9) (R)-2,3-Dihydroxy-3-methylpentanoate <=> (S)-3-Methyl-2-oxopentanoic acid. (R)-2,3-Dihydroxy-3-methylpentanoate <=> (S)-3-Methyl-2-oxopentanoic acid + H2O (R05070, EC 4.2.1.9). Catalysed by dihydroxy-acid dehydratase: BC1001_0748, BC1001_5591.
10) (S)-3-Methyl-2-oxopentanoic acid <=> L-Isoleucine. L-Isoleucine + 2-Oxoglutarate <=> (S)-3-Methyl-2-oxopentanoic acid + L-Glutamate (R02199, EC 2.6.1.42). Catalysed by branched-chain amino acid aminotransferase: BC1001_2928.

Histidine biosynthesis, PRPP => histidine (module M00026, complete in this genome)
1) 5-Phospho-alpha-D-ribose 1-diphosphate <=> 1-(5-Phospho-D-ribosyl)-ATP. 1-(5-Phospho-D-ribosyl)-ATP + Diphosphate <=> ATP + 5-Phospho-alpha-D-ribose 1-diphosphate (R01071, EC 2.4.2.17). Catalysed by ATP phosphoribosyltransferase: BC1001_3200, hisG (BC1001_PA6370); ATP phosphoribosyltransferase regulatory subunit: BC1001_2244, hisZ (BC1001_PA6369).
2) 1-(5-Phospho-D-ribosyl)-ATP <=> Phosphoribosyl-AMP. 1-(5-Phospho-D-ribosyl)-ATP + H2O <=> Phosphoribosyl-AMP + Diphosphate (R04035, EC 3.6.1.31). Catalysed by phosphoribosyl-ATP pyrophosphohydrolase: BC1001_3191.
3) Phosphoribosyl-AMP <=> 5-(5-Phospho-D-ribosylaminoformimino)-1-(5-phosphoribosyl)-imidazole-4-carboxamide. Phosphoribosyl-AMP + H2O <=> 5-(5-Phospho-D-ribosylaminoformimino)-1-(5-phosphoribosyl)-imidazole-4-carboxamide (R04037, EC 3.5.4.19). Catalysed by phosphoribosyl-AMP cyclohydrolase: BC1001_3192.
4) 5-(5-Phospho-D-ribosylaminoformimino)-1-(5-phosphoribosyl)-imidazole-4-carboxamide <=> N-(5'-Phospho-D-1'-ribulosylformimino)-5-amino-1-(5''-phospho-D-ribosyl)-4-imidazolecarboxamide (R04640, EC 5.3.1.16). Catalysed by phosphoribosylformimino-5-aminoimidazole carboxamide ribotide isomerase: BC1001_3194, BC1001_3970.
5) N-(5'-Phospho-D-1'-ribulosylformimino)-5-amino-1-(5''-phospho-D-ribosyl)-4-imidazolecarboxamide <=> D-erythro-1-(Imidazol-4-yl)glycerol 3-phosphate. N-(5'-Phospho-D-1'-ribulosylformimino)-5-amino-1-(5''-phospho-D-ribosyl)-4-imidazolecarboxamide + L-Glutamine <=> D-erythro-1-(Imidazol-4-yl)glycerol 3-phosphate + 1-(5'-Phosphoribosyl)-5-amino-4-imidazolecarboxamide + L-Glutamate (R04558, EC 4.3.2.10). Catalysed by imidazole glycerol-phosphate synthase subunit HisF: BC1001_3193; imidazole glycerol-phosphate synthase subunit HisH: BC1001_3195.
6) D-erythro-1-(Imidazol-4-yl)glycerol 3-phosphate <=> 3-(Imidazol-4-yl)-2-oxopropyl phosphate. D-erythro-1-(Imidazol-4-yl)glycerol 3-phosphate <=> 3-(Imidazol-4-yl)-2-oxopropyl phosphate + H2O (R03457, EC 4.2.1.19). Catalysed by imidazoleglycerol-phosphate dehydratase: BC1001_3197.
7) 3-(Imidazol-4-yl)-2-oxopropyl phosphate <=> L-Histidinol phosphate. L-Histidinol phosphate + 2-Oxoglutarate <=> 3-(Imidazol-4-yl)-2-oxopropyl phosphate + L-Glutamate (R03243, EC 2.6.1.9). Catalysed by histidinol-phosphate aminotransferase: BC1001_0297, BC1001_2635, BC1001_3198.
8) L-Histidinol phosphate <=> L-Histidinol. L-Histidinol phosphate + H2O <=> L-Histidinol + Orthophosphate (R03013, EC 3.1.3.15). Catalysed by histidinol-phosphatase: BC1001_0233, BC1001_0459.
9) L-Histidinol <=> L-Histidinal. L-Histidinol + NAD+ <=> L-Histidinal + NADH + H+ (R03012, EC 1.1.1.23). Catalysed by histidinol dehydrogenase: BC1001_3199.
10) L-Histidinal <=> L-Histidine. L-Histidinal + H2O + NAD+ <=> L-Histidine + NADH + H+ (R01163, EC 1.1.1.23). Catalysed by histidinol dehydrogenase: BC1001_3199.

Heme biosynthesis, plants and bacteria, glutamate => heme (module M00121, complete in this genome)
1) L-Glutamate <=> L-Glutamyl-tRNA(Glu). tRNA(Glu) + L-Glutamate + ATP <=> L-Glutamyl-tRNA(Glu) + Diphosphate + AMP (R05578, EC 6.1.1.17). Catalysed by glutamyl-tRNA synthetase: BC1001_2203.
2) L-Glutamyl-tRNA(Glu) <=> (S)-4-Amino-5-oxopentanoate. L-Glutamyl-tRNA(Glu) + NADPH + H+ <=> (S)-4-Amino-5-oxopentanoate + tRNA(Glu) + NADP+ (R04109, EC 1.2.1.70). Catalysed by glutamyl-tRNA reductase: BC1001_3160.
3) (S)-4-Amino-5-oxopentanoate <=> 5-Aminolevulinate. 5-Aminolevulinate <=> (S)-4-Amino-5-oxopentanoate (R02272, EC 5.4.3.8). Catalysed by glutamate-1-semialdehyde 2,1-aminomutase: BC1001_2719.
4) 5-Aminolevulinate <=> Porphobilinogen. 2 5-Aminolevulinate <=> Porphobilinogen + 2 H2O (R00036, EC 4.2.1.24). Catalysed by porphobilinogen synthase: BC1001_3251.
5) Porphobilinogen <=> Hydroxymethylbilane. 4 Porphobilinogen + H2O <=> Hydroxymethylbilane + 4 Ammonia (R00084, EC 2.5.1.61). Catalysed by hydroxymethylbilane synthase: BC1001_0821.
6) Hydroxymethylbilane <=> Uroporphyrinogen III. Hydroxymethylbilane <=> Uroporphyrinogen III + H2O (R03165, EC 4.2.1.75). Catalysed by uroporphyrinogen III methyltransferase / synthase: BC1001_0822.
7) Uroporphyrinogen III <=> Coproporphyrinogen III. Uroporphyrinogen III <=> Coproporphyrinogen III + 4 CO2 (R03197, EC 4.1.1.37). Catalysed by uroporphyrinogen decarboxylase: BC1001_3516.
8) Coproporphyrinogen III <=> Protoporphyrinogen IX. Coproporphyrinogen III + Oxygen <=> Protoporphyrinogen IX + 2 CO2 + 2 H2O (R03220, EC 1.3.3.3). Catalysed by coproporphyrinogen III oxidase: BC1001_1038. Alternatively: Coproporphyrinogen III + 2 S-Adenosyl-L-methionine <=> Protoporphyrinogen IX + 2 CO2 + 2 L-Methionine + 2 5'-Deoxyadenosine (R06895, EC 1.3.98.3). Catalysed by oxygen-independent coproporphyrinogen III oxidase: BC1001_2739.
9) Protoporphyrinogen IX => Protoporphyrin. Protoporphyrinogen IX + 3 Acceptor <=> Protoporphyrin + 3 Reduced acceptor (R12605, EC 1.3.99.-). Catalysed by protoporphyrinogen IX oxidase: BC1001_3019.
10) Protoporphyrin <=> Heme. Protoporphyrin + Fe2+ <=> Heme + 2 H+ (R00310, EC 4.98.1.1). Catalysed by protoporphyrin/coproporphyrin ferrochelatase: BC1001_0447.

Ubiquinone biosynthesis, prokaryotes, chorismate (+ polyprenyl-PP) => ubiquinol (module M00117, complete in this genome)
1) Chorismate <=> 4-Hydroxybenzoate. 4-Hydroxybenzoate + Pyruvate <=> Chorismate (R01302, EC 4.1.3.40). Catalysed by chorismate lyase: BC1001_0932.
2) 4-Hydroxybenzoate + all-trans-Polyprenyl diphosphate <=> 4-Hydroxy-3-polyprenylbenzoate. all-trans-Polyprenyl diphosphate + 4-Hydroxybenzoate <=> 4-Hydroxy-3-polyprenylbenzoate + Diphosphate (R05000, EC 2.5.1.39). Catalysed by 4-hydroxybenzoate polyprenyltransferase: BC1001_0428.
3) 4-Hydroxy-3-polyprenylbenzoate <=> 2-Polyprenylphenol. 2-Polyprenylphenol + CO2 <=> 4-Hydroxy-3-polyprenylbenzoate (R04985, EC 4.1.1.98). Catalysed by 4-hydroxy-3-polyprenylbenzoate decarboxylase: BC1001_2727; flavin prenyltransferase: BC1001_3164.
4) 2-Polyprenylphenol <=> 2-Polyprenyl-6-hydroxyphenol. 2-Polyprenylphenol + NADPH + H+ + Oxygen <=> 2-Polyprenyl-6-hydroxyphenol + NADP+ + H2O (R08768, EC 1.14.13.240). Catalysed by 2-polyprenylphenol 6-hydroxylase: BC1001_3144.
5) 2-Polyprenyl-6-hydroxyphenol <=> 2-Polyprenyl-6-methoxyphenol. 2-Polyprenyl-6-hydroxyphenol + S-Adenosyl-L-methionine <=> 2-Polyprenyl-6-methoxyphenol + S-Adenosyl-L-homocysteine (R08769, EC 2.1.1.222). Catalysed by 2-polyprenyl-6-hydroxyphenyl methylase / 3-demethylubiquinone-9 3-methyltransferase: BC1001_2641.
6) 2-Polyprenyl-6-methoxyphenol <=> 2-Methoxy-6-all-trans-polyprenyl-1,4-benzoquinol. 2-Polyprenyl-6-methoxyphenol + Oxygen <=> 2-Methoxy-6-all-trans-polyprenyl-1,4-benzoquinol + H2O (R12658, EC 1.14.13.-). Catalysed by 2-octaprenyl-6-methoxyphenol hydroxylase: BC1001_2983.
7) 2-Methoxy-6-all-trans-polyprenyl-1,4-benzoquinol <=> 5-Methoxy-2-methyl-3-(all-trans-polyprenyl)benzene-1,4-diol. S-Adenosyl-L-methionine + 2-Methoxy-6-all-trans-polyprenyl-1,4-benzoquinol <=> S-Adenosyl-L-homocysteine + 5-Methoxy-2-methyl-3-(all-trans-polyprenyl)benzene-1,4-diol (R09737, EC 2.1.1.201). Catalysed by demethylmenaquinone methyltransferase / 2-methoxy-6-polyprenyl-1,4-benzoquinol methylase: BC1001_0364.
8) 5-Methoxy-2-methyl-3-(all-trans-polyprenyl)benzene-1,4-diol <=> 3-Demethylubiquinol. 5-Methoxy-2-methyl-3-(all-trans-polyprenyl)benzene-1,4-diol + Reduced acceptor + Oxygen <=> 3-Demethylubiquinol + Acceptor + H2O (R12067, EC 1.14.99.60). Catalysed by 3-demethoxyubiquinol 3-hydroxylase: BC1001_3119.
9) 3-Demethylubiquinol <=> Ubiquinol. S-Adenosyl-L-methionine + 3-Demethylubiquinol <=> S-Adenosyl-L-homocysteine + Ubiquinol (R12657, EC 2.1.1.64). Catalysed by 2-polyprenyl-6-hydroxyphenyl methylase / 3-demethylubiquinone-9 3-methyltransferase: BC1001_2641.

Shikimate pathway, phosphoenolpyruvate + erythrose-4P => chorismate (module M00022, complete in this genome)
1) Phosphoenolpyruvate + D-Erythrose 4-phosphate <=> 2-Dehydro-3-deoxy-D-arabino-heptonate 7-phosphate. Phosphoenolpyruvate + D-Erythrose 4-phosphate + H2O <=> 2-Dehydro-3-deoxy-D-arabino-heptonate 7-phosphate + Orthophosphate (R01826, EC 2.5.1.54). Catalysed by 3-deoxy-7-phosphoheptulonate synthase: BC1001_0439, BC1001_4047.
2) 2-Dehydro-3-deoxy-D-arabino-heptonate 7-phosphate <=> 3-Dehydroquinate. 2-Dehydro-3-deoxy-D-arabino-heptonate 7-phosphate <=> 3-Dehydroquinate + Orthophosphate (R03083, EC 4.2.3.4). Catalysed by 3-dehydroquinate synthase: BC1001_3235.
3) 3-Dehydroquinate <=> 3-Dehydroshikimate. 3-Dehydroquinate <=> 3-Dehydroshikimate + H2O (R03084, EC 4.2.1.10). Catalysed by 3-dehydroquinate dehydratase II: BC1001_3064, BC1001_4110.
4) 3-Dehydroshikimate <=> Shikimate. Shikimate + NADP+ <=> 3-Dehydroshikimate + NADPH + H+ (R02413, EC 1.1.1.25). Catalysed by shikimate dehydrogenase: BC1001_3058, BC1001_3873, aroE (BC1001_PA6182).
5) Shikimate <=> Shikimate 3-phosphate. ATP + Shikimate <=> ADP + Shikimate 3-phosphate (R02412, EC 2.7.1.71). Catalysed by shikimate kinase: BC1001_3236, aroK (BC1001_PA6180).
6) Shikimate 3-phosphate <=> 5-O-(1-Carboxyvinyl)-3-phosphoshikimate. Phosphoenolpyruvate + Shikimate 3-phosphate <=> Orthophosphate + 5-O-(1-Carboxyvinyl)-3-phosphoshikimate (R03460, EC 2.5.1.19). Catalysed by 3-phosphoshikimate 1-carboxyvinyltransferase: BC1001_2633.
7) 5-O-(1-Carboxyvinyl)-3-phosphoshikimate <=> Chorismate. 5-O-(1-Carboxyvinyl)-3-phosphoshikimate <=> Chorismate + Orthophosphate (R01714, EC 4.2.3.5). Catalysed by chorismate synthase: BC1001_2424.

Tryptophan biosynthesis, chorismate => tryptophan (module M00023, complete in this genome)
1) Chorismate <=> Anthranilate. Chorismate + Ammonia <=> Anthranilate + Pyruvate + H2O (R00985, EC 4.1.3.27). Catalysed by anthranilate synthase component I: BC1001_3135; anthranilate synthase component II: BC1001_3136. Alternatively: Chorismate + L-Glutamine <=> Anthranilate + Pyruvate + L-Glutamate (R00986, EC 4.1.3.27). Catalysed by anthranilate synthase component I: BC1001_3135; anthranilate synthase component II: BC1001_3136.
2) Anthranilate <=> N-(5-Phospho-D-ribosyl)anthranilate. N-(5-Phospho-D-ribosyl)anthranilate + Diphosphate <=> Anthranilate + 5-Phospho-alpha-D-ribose 1-diphosphate (R01073, EC 2.4.2.18). Catalysed by anthranilate phosphoribosyltransferase: BC1001_3137.
3) N-(5-Phospho-D-ribosyl)anthranilate <=> 1-(2-Carboxyphenylamino)-1-deoxy-D-ribulose 5-phosphate (R03509, EC 5.3.1.24). Catalysed by phosphoribosylanthranilate isomerase: BC1001_4903.
4) 1-(2-Carboxyphenylamino)-1-deoxy-D-ribulose 5-phosphate <=> Indoleglycerol phosphate. 1-(2-Carboxyphenylamino)-1-deoxy-D-ribulose 5-phosphate <=> Indoleglycerol phosphate + CO2 + H2O (R03508, EC 4.1.1.48). Catalysed by indole-3-glycerol phosphate synthase: BC1001_3138.
5) Indoleglycerol phosphate <=> L-Tryptophan. L-Serine + Indoleglycerol phosphate <=> L-Tryptophan + D-Glyceraldehyde 3-phosphate + H2O (R02722, EC 4.2.1.20). Catalysed by tryptophan synthase alpha chain: BC1001_4906; tryptophan synthase beta chain: BC1001_4904.

Glyoxylate cycle (module M00012, complete in this genome)
1) Acetyl-CoA + Oxaloacetate <=> Citrate. Citrate + CoA <=> Acetyl-CoA + H2O + Oxaloacetate (R00351, EC 2.3.3.1, 2.3.3.5). Catalysed by citrate synthase: BC1001_2834, BC1001_4892; 2-methylcitrate synthase: BC1001_4883, BC1001_5155.
2) Citrate <=> cis-Aconitate. Citrate <=> cis-Aconitate + H2O (R01325, EC 4.2.1.3). Catalysed by aconitate hydratase A / 2-methylisocitrate dehydratase: BC1001_4880.
3) cis-Aconitate <=> Isocitrate. Isocitrate <=> cis-Aconitate + H2O (R01900, EC 4.2.1.3). Catalysed by aconitate hydratase A / 2-methylisocitrate dehydratase: BC1001_4880.
4) Isocitrate <=> Glyoxylate. Isocitrate <=> Succinate + Glyoxylate (R00479, EC 4.1.3.1). Catalysed by isocitrate/methylisocitrate lyase: BC1001_2195.
5) Acetyl-CoA + Glyoxylate <=> (S)-Malate. (S)-Malate + CoA <=> Acetyl-CoA + H2O + Glyoxylate (R00472, EC 2.3.3.9). Catalysed by malate synthase: BC1001_1640.
6) (S)-Malate <=> Oxaloacetate. (S)-Malate + NAD+ <=> Oxaloacetate + NADH + H+ (R00342, EC 1.1.1.37). Catalysed by malate dehydrogenase: BC1001_4885.

Threonine biosynthesis, aspartate => homoserine => threonine (module M00018, complete in this genome)
1) L-Aspartate <=> 4-Phospho-L-aspartate. ATP + L-Aspartate <=> ADP + 4-Phospho-L-aspartate (R00480, EC 2.7.2.4). Catalysed by aspartate kinase: BC1001_2220.
2) 4-Phospho-L-aspartate <=> L-Aspartate 4-semialdehyde. L-Aspartate 4-semialdehyde + Orthophosphate + NADP+ <=> 4-Phospho-L-aspartate + NADPH + H+ (R02291, EC 1.2.1.11). Catalysed by aspartate-semialdehyde dehydrogenase: BC1001_4900.
3) L-Aspartate 4-semialdehyde <=> L-Homoserine. L-Homoserine + NAD+ <=> L-Aspartate 4-semialdehyde + NADH + H+ (R01773, EC 1.1.1.3). Catalysed by homoserine dehydrogenase: BC1001_1831. Alternatively: L-Homoserine + NADP+ <=> L-Aspartate 4-semialdehyde + NADPH + H+ (R01775, EC 1.1.1.3). Catalysed by homoserine dehydrogenase: BC1001_1831.
4) L-Homoserine <=> O-Phospho-L-homoserine. ATP + L-Homoserine <=> ADP + O-Phospho-L-homoserine (R01771, EC 2.7.1.39). Catalysed by homoserine kinase type II: BC1001_4940.
5) O-Phospho-L-homoserine <=> L-Threonine. O-Phospho-L-homoserine + H2O <=> L-Threonine + Orthophosphate (R01466, EC 4.2.3.1). Catalysed by threonine synthase: BC1001_0629, BC1001_1830.

Trehalose biosynthesis, D-glucose-1P => trehalose (module M00565, complete in this genome)
1) D-Glucose 1-phosphate <=> ADP-glucose. ATP + D-Glucose 1-phosphate <=> Diphosphate + ADP-glucose (R00948, EC 2.7.7.27). Catalysed by glucose-1-phosphate adenylyltransferase: BC1001_1270.
2) ADP-glucose <=> Amylose. ADP-glucose + Amylose <=> ADP + Amylose (R02421, EC 2.4.1.21). Catalysed by starch synthase: BC1001_1269, BC1001_3666.
3) Amylose <=> Starch (R02110, EC 2.4.1.18). Catalysed by 1,4-alpha-glucan branching enzyme: BC1001_4921.
4) Starch <=> Maltodextrin. Starch + n H2O <=> (n+1) Maltodextrin (R11261, EC 3.2.1.68). Catalysed by isoamylase: BC1001_3641, BC1001_4920.
5) Maltodextrin <=> 1-alpha-D-[(1->4)-alpha-D-Glucosyl](n-1)-alpha-D-glucopyranoside (R01824, EC 5.4.99.15). Catalysed by (1->4)-alpha-D-glucan 1-alpha-D-glucosylmutase: BC1001_4917.
6) 1-alpha-D-[(1->4)-alpha-D-Glucosyl](n-1)-alpha-D-glucopyranoside <=> alpha,alpha-Trehalose. 1-alpha-D-[(1->4)-alpha-D-Glucosyl](n-1)-alpha-D-glucopyranoside + H2O <=> alpha,alpha-Trehalose + Maltodextrin (R11256, EC 3.2.1.141). Catalysed by maltooligosyltrehalose trehalohydrolase: BC1001_4919.

Pantothenate biosynthesis, valine/L-aspartate => pantothenate (module M00119, complete in this genome)
1) L-Valine <=> 3-Methyl-2-oxobutanoic acid. Reaction R01214 (BC1001_2928), as in step 5 of module M00019.
2) 3-Methyl-2-oxobutanoic acid <=> 2-Dehydropantoate. 5,10-Methylenetetrahydrofolate + 3-Methyl-2-oxobutanoic acid + H2O <=> Tetrahydrofolate + 2-Dehydropantoate (R01226, EC 2.1.2.11). Catalysed by 3-methyl-2-oxobutanoate hydroxymethyltransferase: BC1001_0455.
3) 2-Dehydropantoate <=> (R)-Pantoate. (R)-Pantoate + NADP+ <=> 2-Dehydropantoate + NADPH + H+ (R02472, EC 1.1.1.169). Catalysed by 2-dehydropantoate 2-reductase: BC1001_0556, BC1001_3700, BC1001_3869, BC1001_4215, BC1001_5192.
4) New starting compound: L-Aspartate <=> beta-Alanine. L-Aspartate <=> beta-Alanine + CO2 (R00489, EC 4.1.1.11). Catalysed by aspartate 1-decarboxylase: BC1001_0769.
5) (R)-Pantoate + beta-Alanine <=> Pantothenate. ATP + (R)-Pantoate + beta-Alanine <=> AMP + Diphosphate + Pantothenate (R02473, EC 6.3.2.1). Catalysed by pantoate--beta-alanine ligase: BC1001_0770.

Leucine biosynthesis, 2-oxoisovalerate => 2-oxoisocaproate (module M00432, complete in this genome)
1) 3-Methyl-2-oxobutanoic acid + Acetyl-CoA <=> alpha-Isopropylmalate. alpha-Isopropylmalate + CoA <=> Acetyl-CoA + 3-Methyl-2-oxobutanoic acid + H2O (R01213, EC 2.3.3.13). Catalysed by 2-isopropylmalate synthase: BC1001_1074, BC1001_2379.
2) alpha-Isopropylmalate <=> (2R,3S)-3-Isopropylmalate. alpha-Isopropylmalate <=> 2-Isopropylmaleate + H2O (R03968, EC 4.2.1.33). Catalysed by 3-isopropylmalate/(R)-2-methylmalate dehydratase large subunit: BC1001_4896; 3-isopropylmalate/(R)-2-methylmalate dehydratase small subunit: BC1001_4898. Then: (2R,3S)-3-Isopropylmalate <=> 2-Isopropylmaleate + H2O (R04001, EC 4.2.1.33). Catalysed by 3-isopropylmalate/(R)-2-methylmalate dehydratase large subunit: BC1001_4896; 3-isopropylmalate/(R)-2-methylmalate dehydratase small subunit: BC1001_4898.
3) (2R,3S)-3-Isopropylmalate => 4-Methyl-2-oxopentanoate. (2R,3S)-3-Isopropylmalate + NAD+ <=> (2S)-2-Isopropyl-3-oxosuccinate + NADH + H+ (R04426, EC 1.1.1.85). Catalysed by 3-isopropylmalate dehydrogenase: BC1001_4899. Then: 4-Methyl-2-oxopentanoate + CO2 <=> (2S)-2-Isopropyl-3-oxosuccinate (R01652). Non-enzymatic.

dTDP-L-Rha biosynthesis, Glc-1P => dTDP-L-Rha (module M00793, complete in this genome)
1) D-Glucose 1-phosphate <=> dTDP-glucose. dTTP + D-Glucose 1-phosphate <=> Diphosphate + dTDP-glucose (R02328, EC 2.7.7.24). Catalysed by glucose-1-phosphate thymidylyltransferase: BC1001_0654.
2) dTDP-glucose <=> dTDP-4-oxo-6-deoxy-D-glucose. dTDP-glucose <=> dTDP-4-oxo-6-deoxy-D-glucose + H2O (R06513, EC 4.2.1.46). Catalysed by dTDP-glucose 4,6-dehydratase: BC1001_0653.
3) dTDP-4-oxo-6-deoxy-D-glucose <=> dTDP-4-dehydro-beta-L-rhamnose (R06514, EC 5.1.3.13). Catalysed by dTDP-4-dehydrorhamnose 3,5-epimerase: BC1001_0655, BC1001_1236.
4) dTDP-4-dehydro-beta-L-rhamnose <=> dTDP-L-rhamnose. dTDP-L-rhamnose + NADP+ <=> dTDP-4-dehydro-beta-L-rhamnose + NADPH + H+ (R02777, EC 1.1.1.133). Catalysed by dTDP-4-dehydrorhamnose reductase: BC1001_0656, BC1001_1127.

Phenylalanine biosynthesis, chorismate => phenylpyruvate => phenylalanine (module M00024, complete in this genome)
1) Chorismate <=> Prephenate (R01715, EC 5.4.99.5). Catalysed by chorismate mutase: BC1001_2702, aroQ (BC1001_PA6440); chorismate mutase / prephenate dehydratase: BC1001_2636.
2) Prephenate <=> Phenylpyruvate. Prephenate <=> Phenylpyruvate + H2O + CO2 (R01373, EC 4.2.1.51, 4.2.1.91). Catalysed by cyclohexadienyl dehydratase: BC1001_3517; chorismate mutase / prephenate dehydratase: BC1001_2636.
3) Phenylpyruvate <=> L-Phenylalanine. L-Phenylalanine + 2-Oxoglutarate <=> Phenylpyruvate + L-Glutamate (R00694, EC 2.6.1.57, 2.6.1.9). Catalysed by histidinol-phosphate aminotransferase: BC1001_0297, BC1001_2635, BC1001_3198; aromatic-amino-acid transaminase: BC1001_1137, BC1001_3702.

Photorespiration (module M00532, partly present)
1) D-Ribulose 1,5-bisphosphate <=> 2-Phosphoglycolate + 3-Phospho-D-glycerate. D-Ribulose 1,5-bisphosphate + Oxygen <=> 3-Phospho-D-glycerate + 2-Phosphoglycolate (R03140, EC 4.1.1.39). Catalysed by ribulose-bisphosphate carboxylase large chain: BC1001_3963; ribulose-bisphosphate carboxylase small chain: BC1001_3962.
2) 2-Phosphoglycolate <=> Glycolate. 2-Phosphoglycolate + H2O <=> Glycolate + Orthophosphate (R01334, EC 3.1.3.18). Catalysed by phosphoglycolate phosphatase: BC1001_2557, BC1001_3134, BC1001_3987.
3) Glycolate + Oxygen <=> Glyoxylate + Hydrogen peroxide (R00475, EC 1.1.3.15). Catalysed by glycolate dehydrogenase FAD-linked subunit: BC1001_0433; glycolate dehydrogenase FAD-binding subunit: BC1001_0432; glycolate dehydrogenase iron-sulfur subunit: BC1001_0431.
4) Hydrogen peroxide <=> Oxygen. 2 Hydrogen peroxide <=> Oxygen + 2 H2O (R00009, EC 1.11.1.6). Catalysed by catalase: BC1001_0425.
5) From the product of step 3: Glyoxylate + L-Glutamate <=> 2-Oxoglutarate + Glycine. Glycine + 2-Oxoglutarate <=> Glyoxylate + L-Glutamate (R00372, EC 2.6.1.44, 2.6.1.-). Catalysed by alanine-glyoxylate transaminase / serine-glyoxylate transaminase / serine-pyruvate transaminase: BC1001_4802; 2-aminoadipate transaminase: BC1001_0924, BC1001_5036.
Alternative to step 5: Glyoxylate => Glycine. L-Alanine + Glyoxylate <=> Pyruvate + Glycine (R00369, EC 2.6.1.44, 2.6.1.-). Catalysed by alanine-glyoxylate transaminase / serine-glyoxylate transaminase / serine-pyruvate transaminase: BC1001_4802; 2-aminoadipate transaminase: BC1001_0924, BC1001_5036.
6) Glycine <=> L-Serine. 5,10-Methylenetetrahydrofolate + Glycine + H2O <=> Tetrahydrofolate + L-Serine (R00945, EC 2.1.2.1). Catalysed by glycine hydroxymethyltransferase: BC1001_0475, BC1001_5837, glyA (BC1001_PA6239).
7) L-Serine + Glyoxylate <=> Hydroxypyruvate + Glycine (R00588, EC 2.6.1.45). Catalysed by alanine-glyoxylate transaminase / serine-glyoxylate transaminase / serine-pyruvate transaminase: BC1001_4802.
8) Hydroxypyruvate <=> D-Glycerate. D-Glycerate + NAD+ <=> Hydroxypyruvate + NADH + H+ (R01388, EC 1.1.1.81). Catalysed by glyoxylate/hydroxypyruvate/2-ketogluconate reductase: BC1001_1506, BC1001_2566; glyoxylate/hydroxypyruvate reductase: BC1001_0165, BC1001_4402, BC1001_5141. Alternatively: D-Glycerate + NADP+ <=> Hydroxypyruvate + NADPH + H+ (R01392, EC 1.1.1.79, 1.1.1.81). Catalysed by glyoxylate/hydroxypyruvate/2-ketogluconate reductase: BC1001_1506, BC1001_2566; glyoxylate/hydroxypyruvate reductase: BC1001_0165, BC1001_4402, BC1001_5141.
9) D-Glycerate <=> 3-Phospho-D-glycerate. Reaction R01514. No gene is listed for this step.
10) From the product of step 7: Glycine <=> Ammonia. Glycine + Tetrahydrofolate + NAD+ <=> 5,10-Methylenetetrahydrofolate + Ammonia + CO2 + NADH + H+ (R01221, EC 1.4.1.27). Catalysed by glycine cleavage system P protein (glycine dehydrogenase): BC1001_3498; dihydrolipoyl dehydrogenase: BC1001_1392, BC1001_2302; glycine cleavage system T protein (aminomethyltransferase): BC1001_3496, gcvT (BC1001_PA6398); glycine cleavage system H protein: BC1001_3497, gcvH (BC1001_PA6397).

Riboflavin biosynthesis, plants and bacteria, GTP => riboflavin/FMN/FAD (module M00125, partly present)
1) GTP <=> 2,5-Diamino-6-(5-phospho-D-ribosylamino)pyrimidin-4(3H)-one. GTP + 4 H2O <=> Formate + 2,5-Diamino-6-(5-phospho-D-ribosylamino)pyrimidin-4(3H)-one + 2 Orthophosphate (R00425, EC 3.5.4.25). Catalysed by GTP cyclohydrolase II: BC1001_5686; 3,4-dihydroxy 2-butanone 4-phosphate synthase / GTP cyclohydrolase II: BC1001_2722.
2) 2,5-Diamino-6-(5-phospho-D-ribosylamino)pyrimidin-4(3H)-one <=> 5-Amino-6-(5'-phosphoribosylamino)uracil. 2,5-Diamino-6-(5-phospho-D-ribosylamino)pyrimidin-4(3H)-one + H2O <=> 5-Amino-6-(5'-phosphoribosylamino)uracil + Ammonia (R03459, EC 3.5.4.26). Catalysed by diaminohydroxyphosphoribosylaminopyrimidine deaminase / 5-amino-6-(5-phosphoribosylamino)uracil reductase: BC1001_2720.
3) 5-Amino-6-(5'-phosphoribosylamino)uracil <=> 5-Amino-6-(5'-phospho-D-ribitylamino)uracil. 5-Amino-6-(5'-phospho-D-ribitylamino)uracil + NADP+ <=> 5-Amino-6-(5'-phosphoribosylamino)uracil + NADPH + H+ (R03458, EC 1.1.1.193). Catalysed by diaminohydroxyphosphoribosylaminopyrimidine deaminase / 5-amino-6-(5-phosphoribosylamino)uracil reductase: BC1001_2720.
4) 5-Amino-6-(5'-phospho-D-ribitylamino)uracil <=> 5-Amino-6-(1-D-ribitylamino)uracil. Reaction R07280. No gene is listed for this step.
5) New starting compound: D-Ribulose 5-phosphate <=> L-3,4-Dihydroxybutan-2-one 4-phosphate. D-Ribulose 5-phosphate <=> L-3,4-Dihydroxybutan-2-one 4-phosphate + Formate (R07281, EC 4.1.99.12). Catalysed by 3,4-dihydroxy 2-butanone 4-phosphate synthase: BC1001_2969; 3,4-dihydroxy 2-butanone 4-phosphate synthase / GTP cyclohydrolase II: BC1001_2722.
6) 5-Amino-6-(1-D-ribitylamino)uracil + L-3,4-Dihydroxybutan-2-one 4-phosphate <=> 6,7-Dimethyl-8-(D-ribityl)lumazine. 5-Amino-6-(1-D-ribitylamino)uracil + L-3,4-Dihydroxybutan-2-one 4-phosphate <=> 6,7-Dimethyl-8-(D-ribityl)lumazine + 2 H2O + Orthophosphate (R04457, EC 2.5.1.78). Catalysed by 6,7-dimethyl-8-ribityllumazine synthase: BC1001_2723.
7) 6,7-Dimethyl-8-(D-ribityl)lumazine <=> Riboflavin. 2 6,7-Dimethyl-8-(D-ribityl)lumazine <=> Riboflavin + 5-Amino-6-(1-D-ribitylamino)uracil (R00066, EC 2.5.1.9). Catalysed by riboflavin synthase: BC1001_2721.
8) Riboflavin <=> FMN. ATP + Riboflavin <=> ADP + FMN (R00549, EC 2.7.1.26). Catalysed by riboflavin kinase / FMN adenylyltransferase: BC1001_2804.
9) FMN <=> FAD. ATP + FMN <=> Diphosphate + FAD (R00161, EC 2.7.7.2). Catalysed by riboflavin kinase / FMN adenylyltransferase: BC1001_2804.

C5 isoprenoid biosynthesis, non-mevalonate pathway (module M00096, partly present)
1) D-Glyceraldehyde 3-phosphate + Pyruvate <=> 1-Deoxy-D-xylulose 5-phosphate. Pyruvate + D-Glyceraldehyde 3-phosphate <=> 1-Deoxy-D-xylulose 5-phosphate + CO2 (R05636, EC 2.2.1.7). Catalysed by 1-deoxy-D-xylulose-5-phosphate synthase: BC1001_4954.
2) 1-Deoxy-D-xylulose 5-phosphate <=> 2-C-Methyl-D-erythritol 4-phosphate. 2-C-Methyl-D-erythritol 4-phosphate + NADP+ <=> 1-Deoxy-D-xylulose 5-phosphate + NADPH + H+ (R05688, EC 1.1.1.267). Catalysed by 1-deoxy-D-xylulose-5-phosphate reductoisomerase: BC1001_2158.
3) 2-C-Methyl-D-erythritol 4-phosphate <=> 4-(Cytidine 5'-diphospho)-2-C-methyl-D-erythritol. 2-C-Methyl-D-erythritol 4-phosphate + CTP <=> 4-(Cytidine 5'-diphospho)-2-C-methyl-D-erythritol + Diphosphate (R05633, EC 2.7.7.60). Catalysed by 2-C-methyl-D-erythritol 4-phosphate cytidylyltransferase: BC1001_1719.
